One subsystem of AGORA2 Salmonella enterica subsp enterica serovar Agona str 34 H 09, a genome-scale metabolic model of Salmonella enterica subsp enterica serovar Agona str 34 H 09, version 2.01: 206 reactions and 68 genes (part 1 of 2).

- 2-Acyl-1-(1-Alkenyl)-Sn-Glycero-3-Phosphate + H2O ⇌ 1-Alkenyl-2-acylglycerol + 2 H+ + phosphate in the cytosol. 2-Acyl-1-(1-alkenyl)-sn-glycero-3-phosphate hydrolase, encoded by WP_000830109.1.
- 1-Alkenyl-2-acylglycerol + CDPcholine ⇌ Choline plasmalogen + CMP + H+ in the cytosol. CDPcholine:1-alkenyl-2-acylglycerol cholinephosphotransferase, encoded by WP_000040012.1.
- 1-alkyl 2-acylglycerol + CDPcholine ⇌ 1-alkyl 2-acylglycerol 3-phosphocholine + CMP + H2O + H+ in the cytosol. 1-Alkyl-2-acylglycerol: choline phosphotransferase, encoded by WP_000052221.1.
- 1-alkyl-sn-glycerol 3-phosphate(1-) + Acetyl-CoA + H+ ⇌ 2-Acetyl-1-alkyl-sn-glycero-3-phosphate + CoA in the cytosol. Acetyl-CoA:1-alkyl-sn-glycero-3-phosphate 2-O-acetyltransferase, encoded by SA34_RS20190 or WP_001263885.1.
- 14-methyl-hexa-decanoyl-ACP + CoA ⇌ acyl carrier protein + fa12coa,Anteiso-C17:0 CoA Anteisoheptadecanoyl-CoA in the cytosol. 14-methyl-hexa-decanoyl-ACP[acyl-carrier-protein] transferase (EC 2.3.1.180), encoded by SA34_RS20725.
- 2-methylbutanoyl-CoA(4-) + acyl carrier protein ⇌ 2-methylbutanoyl-ACP,2-methylbutyryl-ACP + CoA in the cytosol. 2-methylbutanoyl-CoA[acyl-carrier-protein] transferase (EC 2.3.1.180), encoded by SA34_RS20725.
- 12-methyl-tetra-decanoyl-ACP + CoA ⇌ acyl carrier protein + fa4coa,Anteiso-C15:0 CoA Anteisopentadecanoyl-CoA in the cytosol. 12-methyl-tetra-decanoyl-ACP[acyl-carrier-protein] transferase (EC 2.3.1.180), encoded by SA34_RS20725.
- acyl carrier protein + isobutyryl-CoA(4-) ⇌ 2-methylpropionyl-ACP,isobutyryl-ACP + CoA in the cytosol. 2-methylpropionyl-CoA[acyl-carrier-protein] transferase (EC 2.3.1.180), encoded by SA34_RS20725.
- 14-methyl-pentadecanoyl-ACP + CoA ⇌ acyl carrier protein + fa6coa,Iso-C16:0 CoA Isohexadecanoyl-CoA in the cytosol. 14-methyl-pentadecanoyl-ACP[acyl-carrier-protein] transferase (EC 2.3.1.180), encoded by SA34_RS20725.
- 15-methyl-hexa-decanoyl-ACP + CoA ⇌ acyl carrier protein + fa11coa, Iso-C17:0 CoA Isoheptadecanoyl-CoA in the cytosol. 15-methyl-hexa-decanoyl-ACP[acyl-carrier-protein] transferase (EC 2.3.1.180), encoded by SA34_RS20725.
- 13-methyl-tetra-decanoyl-ACP + CoA ⇌ acyl carrier protein + fa3coa,Iso-C15:0 CoA Isopentadecanoyl-CoA in the cytosol. 13-methyl-tetra-decanoyl-ACP[acyl-carrier-protein] transferase (EC 2.3.1.180), encoded by SA34_RS20725.
- 12-methyl-tridecanoyl-ACP + CoA ⇌ acyl carrier protein + fa1coa,Iso-C14:0 CoA Isotetradecanoyl-CoA in the cytosol. 12-methyl-tridecanoyl-ACP[acyl-carrier-protein] transferase (EC 2.3.1.180), encoded by SA34_RS20725.
- acyl carrier protein + Isovaleryl-CoA ⇌ 3-methylbutanoyl-ACP,isovaleryl-ACP + CoA in the cytosol. 3-methylbutanoyl-CoA[acyl-carrier-protein] transferase (EC 2.3.1.180), encoded by SA34_RS20725.
- CoA + Palmitoyl-ACP (n-C16:0ACP) ⇌ acyl carrier protein + Palmitoyl-CoA (n-C16:0CoA) in the cytosol. hexadecanoyl-ACP[acyl-carrier-protein] transferase (EC 2.3.1.180), encoded by SA34_RS20725.
- CoA + Octadecanoyl-ACP (n-C18:0ACP) ⇌ acyl carrier protein + Stearoyl-CoA (n-C18:0CoA) in the cytosol. stearyl-ACP[acyl-carrier-protein] transferase (EC 2.3.1.180), encoded by SA34_RS20725.
- CoA + Myristoyl-ACP (n-C14:0ACP) ⇌ acyl carrier protein + Tetradecanoyl-CoA (n-C14:0CoA) in the cytosol. tetradecanoyl-ACP[acyl-carrier-protein] transferase (EC 2.3.1.180), encoded by SA34_RS20725.
- 1-tetradecanoyl-sn-glycerol 3-phosphate + Tetradecanoyl-CoA (n-C14:0CoA) → CoA + 1,2-ditetradecanoyl-sn-glycerol 3-phosphate in the cytosol. myristoyl-1-acylglycerol-3-phosphate O-acyltransferase (EC 2.3.1.51), encoded by WP_000965730.1 or SA34_RS11795.
- CTP + H+ + 1,2-ditetradecanoyl-sn-glycerol 3-phosphate → CDP-1,2-ditetradecanoylglycerol + Diphosphate in the cytosol. CDP-diacylglycerol synthetase (n-C14:0) (EC 2.7.7.41), encoded by WP_000922422.1 or SA34_RS23595.
- CDP-1,2-ditetradecanoylglycerol + H2O → CMP + 2 H+ + 1,2-ditetradecanoyl-sn-glycerol 3-phosphate in the cytosol. CDP-Diacylglycerol pyrophostatase (n-C14:0) (EC 3.6.1.26), encoded by WP_000750756.1 or SA34_RS22735.
- CDP-1,2-ditetradecanoylglycerol + Glycerol 3-phosphate → CMP + H+ + Phosphatidylglycerophosphate (ditetradecanoyl, n-C14:0) in the cytosol. Phosphatidylglycerol synthase (n-C14:0) (EC 2.7.8.5), encoded by WP_001160192.1 or SA34_RS17395.
- H2O + Phosphatidylglycerophosphate (ditetradecanoyl, n-C14:0) → Phosphatidylglycerol (ditetradecanoyl, n-C14:0) + phosphate in the cytosol. phosphatidylglycerol phosphate phosphatase (n-C14:0) (EC 3.1.3.27), encoded by (WP_000154063.1 or SA34_RS08870) or (SA34_RS18465 or WP_000948651.1).
- 2 Phosphatidylglycerol (ditetradecanoyl, n-C14:0) ⇌ cardiolipin (tetratetradecanoyl, n-C14:0) + Glycerol in the cytosol. myristoyl-cardiolipin synthase (EC 2.7.8.-), encoded by SA34_RS18320 or SA34_RS23195.
- 2 Phosphatidylglycerol (dihexadecanoyl, n-C16:0) ⇌ cardiolipin (tetrahexadecanoyl, n-C16:0) + Glycerol in the cytosol. palmitoyl-cardiolipin synthase (EC 2.7.8.-), encoded by SA34_RS23195 or SA34_RS18320.
- 2 Phosphatidylglycerol (dioctadecanoyl, n-C18:0) ⇌ cardiolipin (tetraoctadecanoyl, n-C18:0) + Glycerol in the cytosol. stearoyl-cardiolipin synthase (EC 2.7.8.-), encoded by SA34_RS23195 or SA34_RS18320.
- 2 Phosphatidylglycerol (12-methyl-tetradecanoyl, anteiso-C15) ⇌ cardiolipin (12-methyl-tetradecanoyl, anteiso-C15) + Glycerol in the cytosol. anteisopentadecanoyl-cardiolipin synthase (EC 2.7.8.-), encoded by SA34_RS18320 or SA34_RS23195.
- 2 Phosphatidylglycerol (14-methyl-hexadecanoyl, anteiso-C17) ⇌ cardiolipin (14-methyl-hexadecanoyl, anteiso-C17) + Glycerol in the cytosol. anteisoheptadecanoyl-cardiolipin synthase (EC 2.7.8.-), encoded by SA34_RS18320 or SA34_RS23195.
- 2 Phosphatidylglycerol (12-methyltridecanoyl, iso-C14) ⇌ cardiolipin (12-methyl-tridecanoyl, iso-C14) + Glycerol in the cytosol. isotetradecanoyl-cardiolipin synthase (EC 2.7.8.-), encoded by SA34_RS23195 or SA34_RS18320.
- 2 Phosphatidylglycerol (13-methyltetradecanoyl, iso-C15) ⇌ cardiolipin (13-methyl-tetradecanoyl, iso-C15) + Glycerol in the cytosol. isopentadecanoyl-cardiolipin synthase (EC 2.7.8.-), encoded by SA34_RS18320 or SA34_RS23195.
- 2 Phosphatidylglycerol (14-methylpentadecanoyl, iso-C16) ⇌ cardiolipin (14-methyl-pentadecanoyl, iso-C16) + Glycerol in the cytosol. isohexadecanoyl-cardiolipin synthase (EC 2.7.8.-), encoded by SA34_RS18320 or SA34_RS23195.
- 2 Phosphatidylglycerol (15-methyl-hexadecanoyl, iso-C17) ⇌ cardiolipin (15-methyl-hexadecanoyl, iso-C17) + Glycerol in the cytosol. isoheptadecanoyl-cardiolipin synthase (EC 2.7.8.-), encoded by SA34_RS18320 or SA34_RS23195.
- Glycerol + NAD+ → glycerone + H+ + NADH in the cytosol. Glycerol dehydrogenase (EC 1.1.1.6), encoded by (SA34_RS22960 or WP_000374043.1 or SA34_RS15190 or WP_000258843.1 or SA34_RS09710) or (WP_000374043.1 or SA34_RS15190 or SA34_RS22960 or SA34_RS09710 or WP_000258843.1).
- ATP + Glycerol → ADP + Glycerol 3-phosphate + H+ in the cytosol. Glycerol Kinase (EC 2.7.1.30), encoded by SA34_RS23075 or WP_000136808.1.
- Dodecanoyl-ACP (n-C12:0ACP) + Glycerol 3-phosphate → 1-acyl-sn-glycerol 3-phosphate(2-) + acyl carrier protein in the cytosol. glycerol-3-phosphate acyltransferase (C12:0) (EC 2.3.1.15), encoded by (SA34_RS22610 or WP_001272784.1) or (SA34_RS20735 and SA34_RS25180).
- 1-acyl-sn-glycerol 3-phosphate(2-) + Dodecanoyl-ACP (n-C12:0ACP) → acyl carrier protein + 1,2-didodecanoyl-sn-glycerol 3-phosphate in the cytosol. 1-tetradecanoyl-sn-glycerol 3-phosphate O-acyltransferase (n-C12:0) (EC 2.3.1.51), encoded by SA34_RS11795 or WP_000965730.1.
- CTP + H+ + 1,2-didodecanoyl-sn-glycerol 3-phosphate → CDP-1,2-didodecanoylglycerol + Diphosphate in the cytosol. CDP-diacylglycerol synthetase (n-C12:0) (EC 2.7.7.41), encoded by SA34_RS23595 or WP_000922422.1.
- CDP-1,2-didodecanoylglycerol + H2O → CMP + 2 H+ + 1,2-didodecanoyl-sn-glycerol 3-phosphate in the cytosol. CDP-Diacylglycerol pyrophostatase (n-C12:0) (EC 3.6.1.26), encoded by SA34_RS22735 or WP_000750756.1.
- CDP-1,2-didodecanoylglycerol + Glycerol 3-phosphate → CMP + H+ + Phosphatidylglycerophosphate (didodecanoyl, n-C12:0) in the cytosol. Phosphatidylglycerol synthase (n-C12:0) (EC 2.7.8.5), encoded by WP_001160192.1 or SA34_RS17395.
- H2O + Phosphatidylglycerophosphate (didodecanoyl, n-C12:0) → Phosphatidylglycerol (didodecanoyl, n-C12:0) + phosphate in the cytosol. phosphatidylglycerol phosphate phosphatase (n-C14:0) (EC 3.1.3.27), encoded by (WP_000154063.1 or SA34_RS08870) or (SA34_RS18465 or WP_000948651.1).
- CDP-1,2-didodecanoylglycerol + L-serine → CMP + H+ + phosphatidylserine (didodecanoyl, n-C12:0) in the cytosol. Phosphatidylserine syntase (n-C12:0) (EC 2.7.8.8), encoded by SA34_RS16720.
- H+ + phosphatidylserine (didodecanoyl, n-C12:0) → CO2 + phosphatidylethanolamine (didodecanoyl, n-C12:0) in the cytosol. Phosphatidylserine decarboxylase (n-C12:0) (EC 4.1.1.65), encoded by SA34_RS13200.
- 1-acyl-sn-glycerol 3-phosphate(2-) + H2O → laurate + Glycerol 3-phosphate + H+ in the cytosol. Lysophospholipase L1 (2-acylglycerophosphotidate, n-C12:0) (EC 3.1.1.5), encoded by WP_000487685.1 or SA34_RS23905.
- Glycerol 3-phosphate + Myristoyl-ACP (n-C14:0ACP) → 1-tetradecanoyl-sn-glycerol 3-phosphate + acyl carrier protein in the cytosol. glycerol-3-phosphate acyltransferase (C14:0) (EC 2.3.1.15), encoded by (WP_001272784.1 or SA34_RS22610) or (SA34_RS20735 and SA34_RS25180).
- 1-tetradecanoyl-sn-glycerol 3-phosphate + Myristoyl-ACP (n-C14:0ACP) → acyl carrier protein + 1,2-ditetradecanoyl-sn-glycerol 3-phosphate in the cytosol. 1-tetradecanoyl-sn-glycerol 3-phosphate O-acyltransferase (n-C14:0) (EC 2.3.1.51), encoded by WP_000965730.1 or SA34_RS11795.
- 1-tetradecanoyl-sn-glycerol 3-phosphate + H2O → Glycerol 3-phosphate + H+ + tetradecanoate (n-C14:0) in the cytosol. Lysophospholipase L1 (2-acylglycerophosphotidate, n-C14:0) (EC 3.1.1.5), encoded by WP_000487685.1 or SA34_RS23905.
- Glycerol 3-phosphate + cis-tetradec-7-enoyl-[acyl-carrier protein] (n-C14:1) → 1-tetradec-7-enoyl-sn-glycerol 3-phosphate + acyl carrier protein in the cytosol. glycerol-3-phosphate acyltransferase (C14:1) (EC 2.3.1.15), encoded by (SA34_RS22610 or WP_001272784.1) or (SA34_RS25180 and SA34_RS20735).
- 1-tetradec-7-enoyl-sn-glycerol 3-phosphate + cis-tetradec-7-enoyl-[acyl-carrier protein] (n-C14:1) → acyl carrier protein + 1,2-ditetradec-7-enoyl-sn-glycerol 3-phosphate in the cytosol. 1-tetradec-7-enoyl-sn-glycerol 3-phosphate O-acyltransferase (n-C14:1) (EC 2.3.1.51), encoded by WP_000965730.1 or SA34_RS11795.
- CTP + H+ + 1,2-ditetradec-7-enoyl-sn-glycerol 3-phosphate → CDP-1,2-ditetradec-7-enoylglycerol + Diphosphate in the cytosol. CDP-diacylglycerol synthetase (n-C14:1) (EC 2.7.7.41), encoded by WP_000922422.1 or SA34_RS23595.
- CDP-1,2-ditetradec-7-enoylglycerol + H2O → CMP + 2 H+ + 1,2-ditetradec-7-enoyl-sn-glycerol 3-phosphate in the cytosol. CDP-Diacylglycerol pyrophostatase (n-C14:1) (EC 3.6.1.26), encoded by SA34_RS22735 or WP_000750756.1.
- CDP-1,2-ditetradec-7-enoylglycerol + Glycerol 3-phosphate → CMP + H+ + Phosphatidylglycerophosphate (ditetradec-7-enoyl, n-C14:1) in the cytosol. Phosphatidylglycerol synthase (n-C14:1) (EC 2.7.8.5), encoded by WP_001160192.1 or SA34_RS17395.
- H2O + Phosphatidylglycerophosphate (ditetradec-7-enoyl, n-C14:1) → Phosphatidylglycerol (ditetradec-7-enoyl, n-C14:1) + phosphate in the cytosol. phosphatidylglycerol phosphate phosphatase (n-C14:1) (EC 3.1.3.27), encoded by (SA34_RS08870 or WP_000154063.1) or (WP_000948651.1 or SA34_RS18465).
- CDP-1,2-ditetradec-7-enoylglycerol + L-serine → CMP + H+ + phosphatidylserine (ditetradec-7-enoyl, n-C14:1) in the cytosol. Phosphatidylserine syntase (n-C14:1) (EC 2.7.8.8), encoded by SA34_RS16720.
- H+ + phosphatidylserine (ditetradec-7-enoyl, n-C14:1) → CO2 + phosphatidylethanolamine (ditetradec-7-enoyl, n-C14:1) in the cytosol. Phosphatidylserine decarboxylase (n-C14:1) (EC 4.1.1.65), encoded by SA34_RS13200.
- 1-tetradec-7-enoyl-sn-glycerol 3-phosphate + H2O → Glycerol 3-phosphate + H+ + tetradecenoate (n-C14:1) in the cytosol. Lysophospholipase L1 (2-acylglycerophosphotidate, n-C14:1) (EC 3.1.1.5), encoded by SA34_RS23905 or WP_000487685.1.
- Glycerol 3-phosphate + Palmitoyl-ACP (n-C16:0ACP) → 1-hexadecanoyl-sn-glycerol 3-phosphate + acyl carrier protein in the cytosol. glycerol-3-phosphate acyltransferase (C16:0) (EC 2.3.1.15), encoded by (SA34_RS22610 or WP_001272784.1) or (SA34_RS25180 and SA34_RS20735).
- 1-hexadecanoyl-sn-glycerol 3-phosphate + Palmitoyl-CoA (n-C16:0CoA) → CoA + 1,2-dihexadecanoyl-sn-glycerol 3-phosphate in the cytosol. palmitoyl-1-acylglycerol-3-phosphate O-acyltransferase (EC 2.3.1.51), encoded by SA34_RS11795 or WP_000965730.1.
- CTP + H+ + 1,2-dihexadecanoyl-sn-glycerol 3-phosphate → CDP-1,2-dihexadecanoylglycerol + Diphosphate in the cytosol. CDP-diacylglycerol synthetase (n-C16:0) (EC 2.7.7.41), encoded by WP_000922422.1 or SA34_RS23595.
- CDP-1,2-dihexadecanoylglycerol + H2O → CMP + 2 H+ + 1,2-dihexadecanoyl-sn-glycerol 3-phosphate in the cytosol. CDP-Diacylglycerol pyrophostatase (n-C16:0) (EC 3.6.1.26), encoded by SA34_RS22735 or WP_000750756.1.
- CDP-1,2-dihexadecanoylglycerol + Glycerol 3-phosphate → CMP + H+ + Phosphatidylglycerophosphate (dihexadecanoyl, n-C16:0) in the cytosol. Phosphatidylglycerol synthase (n-C16:0) (EC 2.7.8.5), encoded by SA34_RS17395 or WP_001160192.1.
- H2O + Phosphatidylglycerophosphate (dihexadecanoyl, n-C16:0) → Phosphatidylglycerol (dihexadecanoyl, n-C16:0) + phosphate in the cytosol. phosphatidylglycerol phosphate phosphatase (n-C16:0) (EC 3.1.3.27), encoded by (WP_000154063.1 or SA34_RS08870) or (SA34_RS18465 or WP_000948651.1).
- CDP-1,2-dihexadecanoylglycerol + L-serine → CMP + H+ + phosphatidylserine (dihexadecanoyl, n-C16:0) in the cytosol. Phosphatidylserine syntase (n-C16:0) (EC 2.7.8.8), encoded by SA34_RS16720.
- H+ + phosphatidylserine (dihexadecanoyl, n-C16:0) → CO2 + phosphatidylethanolamine (dihexadecanoyl, n-C16:0) in the cytosol. Phosphatidylserine decarboxylase (n-C16:0) (EC 4.1.1.65), encoded by SA34_RS13200.
- 1-hexadecanoyl-sn-glycerol 3-phosphate + Palmitoyl-ACP (n-C16:0ACP) → acyl carrier protein + 1,2-dihexadecanoyl-sn-glycerol 3-phosphate in the cytosol. 1-hexadecanoyl-sn-glycerol 3-phosphate O-acyltransferase (n-C16:0) (EC 2.3.1.51), encoded by WP_000965730.1 or SA34_RS11795.
- 1-hexadecanoyl-sn-glycerol 3-phosphate + H2O → Glycerol 3-phosphate + H+ + Hexadecanoate (n-C16:0) in the cytosol. Lysophospholipase L1 (2-acylglycerophosphotidate, n-C16:0) (EC 3.1.1.5), encoded by SA34_RS23905 or WP_000487685.1.
- Glycerol 3-phosphate + cis-hexadec-9-enoyl-[acyl-carrier protein] (n-C16:1) → 1-hexadec-9-enoyl-sn-glycerol 3-phosphate + acyl carrier protein in the cytosol. glycerol-3-phosphate acyltransferase (C16:1) (EC 2.3.1.15), encoded by (SA34_RS22610 or WP_001272784.1) or (SA34_RS20735 and SA34_RS25180).
- 1-hexadec-9-enoyl-sn-glycerol 3-phosphate + cis-hexadec-9-enoyl-[acyl-carrier protein] (n-C16:1) → acyl carrier protein + 1,2-dihexadec-9-enoyl-sn-glycerol 3-phosphate in the cytosol. 1-hexadec-7-enoyl-sn-glycerol 3-phosphate O-acyltransferase (n-C16:1) (EC 2.3.1.51), encoded by SA34_RS11795 or WP_000965730.1.
- CTP + H+ + 1,2-dihexadec-9-enoyl-sn-glycerol 3-phosphate → CDP-1,2-dihexadec-9-enoylglycerol + Diphosphate in the cytosol. CDP-diacylglycerol synthetase (n-C16:1) (EC 2.7.7.41), encoded by SA34_RS23595 or WP_000922422.1.
- CDP-1,2-dihexadec-9-enoylglycerol + H2O → CMP + 2 H+ + 1,2-dihexadec-9-enoyl-sn-glycerol 3-phosphate in the cytosol. CDP-Diacylglycerol pyrophostatase (n-C16:1) (EC 3.6.1.26), encoded by SA34_RS22735 or WP_000750756.1.
- CDP-1,2-dihexadec-9-enoylglycerol + Glycerol 3-phosphate → CMP + H+ + Phosphatidylglycerophosphate (dihexadec-9-enoyl, n-C16:1) in the cytosol. Phosphatidylglycerol synthase (n-C16:1) (EC 2.7.8.5), encoded by WP_001160192.1 or SA34_RS17395.
- H2O + Phosphatidylglycerophosphate (dihexadec-9-enoyl, n-C16:1) → Phosphatidylglycerol (dihexadec-9-enoyl, n-C16:1) + phosphate in the cytosol. phosphatidylglycerol phosphate phosphatase (n-C16:1) (EC 3.1.3.27), encoded by (SA34_RS08870 or WP_000154063.1) or (WP_000948651.1 or SA34_RS18465).
- CDP-1,2-dihexadec-9-enoylglycerol + L-serine → CMP + H+ + phosphatidylserine (dihexadec-9-enoyl, n-C16:1) in the cytosol. Phosphatidylserine syntase (n-C16:1) (EC 2.7.8.8), encoded by SA34_RS16720.
- H+ + phosphatidylserine (dihexadec-9-enoyl, n-C16:1) → CO2 + phosphatidylethanolamine (dihexadec-9enoyl, n-C16:1) in the cytosol. Phosphatidylserine decarboxylase (n-C16:1) (EC 4.1.1.65), encoded by SA34_RS13200.
- 1-hexadec-9-enoyl-sn-glycerol 3-phosphate + H2O → Glycerol 3-phosphate + H+ + Hexadecenoate (n-C16:1) in the cytosol. Lysophospholipase L1 (2-acylglycerophosphotidate, n-C16:1) (EC 3.1.1.5), encoded by SA34_RS23905 or WP_000487685.1.
- Glycerol 3-phosphate + Octadecanoyl-ACP (n-C18:0ACP) → 1-octadecanoyl-sn-glycerol 3-phosphate + acyl carrier protein in the cytosol. glycerol-3-phosphate acyltransferase (C18:0) (EC 2.3.1.15), encoded by (WP_001272784.1 or SA34_RS22610) or (SA34_RS25180 and SA34_RS20735).
- 1-octadecanoyl-sn-glycerol 3-phosphate + Stearoyl-CoA (n-C18:0CoA) → CoA + 1,2-dioctadecanoyl-sn-glycerol 3-phosphate in the cytosol. stearoyl-1-acylglycerol-3-phosphate O-acyltransferase (EC 2.3.1.51), encoded by WP_000965730.1 or SA34_RS11795.
- CTP + H+ + 1,2-dioctadecanoyl-sn-glycerol 3-phosphate → CDP-1,2-dioctadecanoylglycerol + Diphosphate in the cytosol. CDP-diacylglycerol synthetase (n-C18:0) (EC 2.7.7.41), encoded by WP_000922422.1 or SA34_RS23595.
- CDP-1,2-dioctadecanoylglycerol + H2O → CMP + 2 H+ + 1,2-dioctadecanoyl-sn-glycerol 3-phosphate in the cytosol. CDP-Diacylglycerol pyrophostatase (n-C18:0) (EC 3.6.1.26), encoded by SA34_RS22735 or WP_000750756.1.
- CDP-1,2-dioctadecanoylglycerol + Glycerol 3-phosphate → CMP + H+ + Phosphatidylglycerophosphate (dioctadecanoyl, n-C18:0) in the cytosol. Phosphatidylglycerol synthase (n-C18:0) (EC 2.7.8.5), encoded by SA34_RS17395 or WP_001160192.1.
- H2O + Phosphatidylglycerophosphate (dioctadecanoyl, n-C18:0) → Phosphatidylglycerol (dioctadecanoyl, n-C18:0) + phosphate in the cytosol. phosphatidylglycerol phosphate phosphatase (n-C18:0) (EC 3.1.3.27), encoded by (WP_000154063.1 or SA34_RS08870) or (SA34_RS18465 or WP_000948651.1).
- CDP-1,2-dioctadecanoylglycerol + L-serine → CMP + H+ + phosphatidylserine (dioctadecanoyl, n-C18:0) in the cytosol. Phosphatidylserine syntase (n-C18:0) (EC 2.7.8.8), encoded by SA34_RS16720.
- H+ + phosphatidylserine (dioctadecanoyl, n-C18:0) → CO2 + phosphatidylethanolamine (dioctadecanoyl, n-C18:0) in the cytosol. Phosphatidylserine decarboxylase (n-C18:0) (EC 4.1.1.65), encoded by SA34_RS13200.
- 1-octadecanoyl-sn-glycerol 3-phosphate + Octadecanoyl-ACP (n-C18:0ACP) → acyl carrier protein + 1,2-dioctadecanoyl-sn-glycerol 3-phosphate in the cytosol. 1-octadecanoyl-sn-glycerol 3-phosphate O-acyltransferase (n-C18:0) (EC 2.3.1.51), encoded by SA34_RS11795 or WP_000965730.1.
- 1-octadecanoyl-sn-glycerol 3-phosphate + H2O → Glycerol 3-phosphate + H+ + octadecanoate (n-C18:0) in the cytosol. Lysophospholipase L1 (2-acylglycerophosphotidate, n-C18:0) (EC 3.1.1.5), encoded by SA34_RS23905 or WP_000487685.1.
- Glycerol 3-phosphate + cis-octadec-11-enoyl-[acyl-carrier protein] (n-C18:1) → 1-octadec-11-enoyl-sn-glycerol 3-phosphate + acyl carrier protein in the cytosol. glycerol-3-phosphate acyltransferase (C18:1) (EC 2.3.1.15), encoded by (SA34_RS22610 or WP_001272784.1) or (SA34_RS20735 and SA34_RS25180).
- 1-octadec-11-enoyl-sn-glycerol 3-phosphate + cis-octadec-11-enoyl-[acyl-carrier protein] (n-C18:1) → acyl carrier protein + 1,2-dioctadec-11-enoyl-sn-glycerol 3-phosphate in the cytosol. 1-octadec-7-enoyl-sn-glycerol 3-phosphate O-acyltransferase (n-C18:1) (EC 2.3.1.51), encoded by WP_000965730.1 or SA34_RS11795.
- CTP + H+ + 1,2-dioctadec-11-enoyl-sn-glycerol 3-phosphate → CDP-1,2-dioctadec-11-enoylglycerol + Diphosphate in the cytosol. CDP-diacylglycerol synthetase (n-C18:1) (EC 2.7.7.41), encoded by SA34_RS23595 or WP_000922422.1.
- CDP-1,2-dioctadec-11-enoylglycerol + H2O → CMP + 2 H+ + 1,2-dioctadec-11-enoyl-sn-glycerol 3-phosphate in the cytosol. CDP-Diacylglycerol pyrophostatase (n-C18:1) (EC 3.6.1.26), encoded by WP_000750756.1 or SA34_RS22735.
- CDP-1,2-dioctadec-11-enoylglycerol + Glycerol 3-phosphate → CMP + H+ + Phosphatidylglycerophosphate (dioctadec-11-enoyl, n-C18:1) in the cytosol. Phosphatidylglycerol synthase (n-C18:1) (EC 2.7.8.5), encoded by SA34_RS17395 or WP_001160192.1.
- H2O + Phosphatidylglycerophosphate (dioctadec-11-enoyl, n-C18:1) → Phosphatidylglycerol (dioctadec-11-enoyl, n-C18:1) + phosphate in the cytosol. phosphatidylglycerol phosphate phosphatase (n-C18:1) (EC 3.1.3.27), encoded by (WP_000154063.1 or SA34_RS08870) or (SA34_RS18465 or WP_000948651.1).
- CDP-1,2-dioctadec-11-enoylglycerol + L-serine → CMP + H+ + phosphatidylserine (dioctadec-11-enoyl, n-C18:1) in the cytosol. Phosphatidylserine syntase (n-C18:1) (EC 2.7.8.8), encoded by SA34_RS16720.
- H+ + phosphatidylserine (dioctadec-11-enoyl, n-C18:1) → CO2 + phosphatidylethanolamine (dioctadec-11-enoyl, n-C18:1) in the cytosol. Phosphatidylserine decarboxylase (n-C18:1) (EC 4.1.1.65), encoded by SA34_RS13200.
- 1-octadec-11-enoyl-sn-glycerol 3-phosphate + H2O → Glycerol 3-phosphate + H+ + octadecenoate (n-C18:1) in the cytosol. Lysophospholipase L1 (2-acylglycerophosphotidate, n-C18:1) (EC 3.1.1.5), encoded by SA34_RS23905 or WP_000487685.1.
- fa4coa,Anteiso-C15:0 CoA Anteisopentadecanoyl-CoA + Glycerol 3-phosphate + H+ → 1-anteisopentadecanoyl-sn-glycerol 3-phosphate (12-methyl-tetradecanoyl, anteiso-C15) + CoA in the cytosol. anteisopentadecanoyl-glycerol-3-phosphate O-acyltransferase (EC 2.3.1.15), encoded by (WP_001272784.1 or SA34_RS22610) or (SA34_RS25180 and SA34_RS20735).
- 1-anteisopentadecanoyl-sn-glycerol 3-phosphate (12-methyl-tetradecanoyl, anteiso-C15) + fa4coa,Anteiso-C15:0 CoA Anteisopentadecanoyl-CoA → CoA + H+ + 1,2-dianteisopentadecanoyl-sn-glycerol 3-phosphate (12-methyl-tetradecanoyl, anteiso-C15) in the cytosol. anteisopentadecanoyl-1-acylglycerol-3-phosphate O-acyltransferase (EC 2.3.1.51), encoded by SA34_RS11795 or WP_000965730.1.
- CTP + H+ + 1,2-dianteisopentadecanoyl-sn-glycerol 3-phosphate (12-methyl-tetradecanoyl, anteiso-C15) → CDP-1,2-dianteisopentadecanoylglycerol (12-methyl-tetradecanoyl, anteiso-C15) + Diphosphate in the cytosol. anteisopentadecanoyl-phosphatidate cytidylyltransferase (EC 2.7.7.41), encoded by WP_000922422.1 or SA34_RS23595.
- CDP-1,2-dianteisopentadecanoylglycerol (12-methyl-tetradecanoyl, anteiso-C15) + Glycerol 3-phosphate → CMP + H+ + Phosphatidylglycerophosphate (12-methyl-tetradecanoyl, anteiso-C15) in the cytosol. anteisopentadecanoyl-CDPdiacylglycerolsn-glycerol-3-phosphate 3-phosphatidyltransferase (EC 2.7.8.5), encoded by WP_001160192.1 or SA34_RS17395.
- H2O + Phosphatidylglycerophosphate (12-methyl-tetradecanoyl, anteiso-C15) → Phosphatidylglycerol (12-methyl-tetradecanoyl, anteiso-C15) + phosphate in the cytosol. anteisopentadecanoyl-Phosphatidylglycerophosphate phosphohydrolase (EC 3.1.3.27), encoded by (WP_000154063.1 or SA34_RS08870) or (WP_000948651.1 or SA34_RS18465).
- CDP-1,2-dianteisopentadecanoylglycerol (12-methyl-tetradecanoyl, anteiso-C15) + L-serine → CMP + H+ + Phosphatidylserine (12-methyl-tetradecanoyl, anteiso-C15) in the cytosol. anteisopentadecanoyl-CDPdiacylglycerol-serine O-phosphatidyltransferase (EC 2.7.8.8), encoded by SA34_RS16720.
- H+ + Phosphatidylserine (12-methyl-tetradecanoyl, anteiso-C15) → CO2 + Phosphatidylethanolamine (12-methyl-tetradecanoyl, anteiso-C15) in the cytosol. anteisopentadecanoyl-phosphatidylserine decarboxylase (EC 4.1.1.65), encoded by SA34_RS13200.
- fa12coa,Anteiso-C17:0 CoA Anteisoheptadecanoyl-CoA + Glycerol 3-phosphate → 1-anteisoheptadecanoyl-sn-glycerol 3-phosphate (14-methyl-hexadecanoyl, anteiso-C17) + CoA in the cytosol. anteisoheptadecanoyl-glycerol-3-phosphate O-acyltransferase (EC 2.3.1.15), encoded by (WP_001272784.1 or SA34_RS22610) or (SA34_RS20735 and SA34_RS25180).
- 1-anteisoheptadecanoyl-sn-glycerol 3-phosphate (14-methyl-hexadecanoyl, anteiso-C17) + fa12coa,Anteiso-C17:0 CoA Anteisoheptadecanoyl-CoA → CoA + 1,2-dianteisoheptadecanoyl-sn-glycerol 3-phosphate (14-methyl-hexadecanoyl, anteiso-C17) in the cytosol. anteisoheptadecanoyl-1-acylglycerol-3-phosphate O-acyltransferase (EC 2.3.1.51), encoded by SA34_RS11795 or WP_000965730.1.
- CTP + H+ + 1,2-dianteisoheptadecanoyl-sn-glycerol 3-phosphate (14-methyl-hexadecanoyl, anteiso-C17) → CDP-1,2-dianteisoheptadecanoylglycerol (14-methyl-hexadecanoyl, anteiso-C17) + Diphosphate in the cytosol. anteisoheptadecanoyl-phosphatidate cytidylyltransferase (EC 2.7.7.41), encoded by SA34_RS23595 or WP_000922422.1.
- CDP-1,2-dianteisoheptadecanoylglycerol (14-methyl-hexadecanoyl, anteiso-C17) + Glycerol 3-phosphate → CMP + H+ + Phosphatidylglycerophosphate (14-methyl-hexadecanoyl, anteiso-C17) in the cytosol. anteisoheptadecanoyl-CDPdiacylglycerolsn-glycerol-3-phosphate 3-phosphatidyltransferase (EC 2.7.8.5), encoded by SA34_RS17395 or WP_001160192.1.
- H2O + Phosphatidylglycerophosphate (14-methyl-hexadecanoyl, anteiso-C17) → Phosphatidylglycerol (14-methyl-hexadecanoyl, anteiso-C17) + phosphate in the cytosol. anteisoheptadecanoyl-Phosphatidylglycerophosphate phosphohydrolase (EC 3.1.3.27), encoded by (SA34_RS08870 or WP_000154063.1) or (WP_000948651.1 or SA34_RS18465).
- CDP-1,2-dianteisoheptadecanoylglycerol (14-methyl-hexadecanoyl, anteiso-C17) + L-serine → CMP + H+ + Phosphatidylserine (14-methyl-hexadecanoyl, anteiso-C17) in the cytosol. anteisoheptadecanoyl-CDPdiacylglycerol-serine O-phosphatidyltransferase (EC 2.7.8.8), encoded by SA34_RS16720.

Subsystem: Glycerophospholipid metabolism